RECON4_modified (SysBioChalmers/EnzymeConstrained_humanModels): Transport, extracellular (part 15 of 16)
Organism: an organism or community that the file does not name
3223 reactions and 376 genes.

2844. HMR_8031
   debrisoquin [cytosol] ⇌ debrisoquin [extracellular]
   Genes: SLC22A2

2845. Debrisoquine Uniport, EC 3.5.4.14
   debrisoquin [extracellular] ⇌ debrisoquin [cytosol]
   Genes: SLC22A2
   Evidence: PMID 12827517, 12883891, 9187257

2846. HMR_8033
   4-hydroxy-debrisoquine [cytosol] ⇌ 4-hydroxy-debrisoquine [extracellular]

2847. Transport of Xenobiotic
   4-hydroxy-debrisoquine [extracellular] ⇌ 4-hydroxy-debrisoquine [cytosol]

2848. HMR_8035
   4-nitrocatechol [cytosol] ⇌ 4-nitrocatechol [extracellular]

2849. Transport of Xenobiotic
   4-nitrocatechol [extracellular] ⇌ 4-nitrocatechol [cytosol]

2850. HMR_8039
   coumarin [cytosol] ⇌ coumarin [extracellular]

2851. Transport of Coumarin
   coumarin [extracellular] ⇌ coumarin [cytosol]

2852. HMR_8041
   umbelliferone [cytosol] ⇌ umbelliferone [extracellular]

2853. Transport of Xenobiotic
   umbelliferone [extracellular] ⇌ umbelliferone [cytosol]

2854. HMR_8042
   antipyrine [cytosol] ⇌ antipyrine [extracellular]

2855. Transport of Antipyrine
   antipyrine [extracellular] ⇌ antipyrine [cytosol]

2856. HMR_8044
   edaravone [cytosol] ⇌ edaravone [extracellular]

2857. Transport of Demethylated Antipyrine
   edaravone [extracellular] ⇌ edaravone [cytosol]

2858. HMR_8045
   omeprazole [cytosol] ⇌ omeprazole [extracellular]

2859. Transport of Xenobiotic
   omeprazole [extracellular] ⇌ omeprazole [cytosol]

2860. HMR_8047
   5-hydroxy-omeprazole [cytosol] ⇌ 5-hydroxy-omeprazole [extracellular]

2861. Transport of Xenobiotic, EC 4.1.1.28
   5-hydroxy-omeprazole [extracellular] ⇌ 5-hydroxy-omeprazole [cytosol]

2862. HMR_8048
   paclitaxel [cytosol] ⇌ paclitaxel [extracellular]

2863. Transport of Xenobiotic
   paclitaxel [extracellular] ⇌ paclitaxel [cytosol]

2864. HMR_8050
   6-hydroxypaclitaxel [cytosol] ⇌ 6-hydroxypaclitaxel [extracellular]

2865. Transport of Xenobiotic, EC 1.1.1.225
   6-hydroxypaclitaxel [extracellular] ⇌ 6-hydroxypaclitaxel [cytosol]

2866. HMR_8051
   tolbutamide [cytosol] ⇌ tolbutamide [extracellular]

2867. Transport of Xenobiotic, EC 2.2.1.1
   tolbutamide [extracellular] ⇌ tolbutamide [cytosol]

2868. HMR_8053
   4-hydroxy-tolbutamide [cytosol] ⇌ 4-hydroxy-tolbutamide [extracellular]

2869. Transport of Xenobiotic
   4-hydroxy-tolbutamide [extracellular] ⇌ 4-hydroxy-tolbutamide [cytosol]

2870. HMR_8054
   nifedipine [cytosol] ⇌ nifedipine [extracellular]

2871. Transport of Xenobiotic, EC 2.7.4.6
   nifedipine [extracellular] ⇌ nifedipine [cytosol]

2872. HMR_8057
   ebastine [cytosol] ⇌ ebastine [extracellular]

2873. Transport of Ebastine
   ebastine [extracellular] ⇌ ebastine [cytosol]

2874. HMR_8061
   hydroxylated-ebastine [cytosol] ⇌ hydroxylated-ebastine [extracellular]

2875. Transport of Hydroxylated Ebastine
   hydroxylated-ebastine [extracellular] ⇌ hydroxylated-ebastine [cytosol]

2876. HMR_8073
   deoxyribose [cytosol] ⇌ deoxyribose [extracellular]

2877. Transport of Deoxyribose  via Diffusion, EC 5.4.2.1
   deoxyribose [extracellular] ⇌ deoxyribose [cytosol]
   Evidence: PMID 9693094

2878. HMR_8090
   L-3-amino-isobutanoate [cytosol] → L-3-amino-isobutanoate [extracellular]

2879. 3-Amino-Isobutyrate Transport, Sodium Symport
   L-3-amino-isobutanoate [extracellular] + 2 Na+ [extracellular] ⇌ L-3-amino-isobutanoate [cytosol] + 2 Na+ [cytosol]
   Evidence: PMID 21501141, 15058382, 18195088

2880. 3-Amino-Isobutyrate Transport, Proton Symport
   H+ [extracellular] + L-3-amino-isobutanoate [extracellular] ⇌ H+ [cytosol] + L-3-amino-isobutanoate [cytosol]
   Evidence: PMID 21501141, 15058382, 18195088

2881. HMR_8101
   4-nitrophenyl-sulfate [cytosol] ⇌ 4-nitrophenyl-sulfate [extracellular]

2882. Transport of Xenobiotic
   4-nitrophenyl-sulfate [extracellular] ⇌ 4-nitrophenyl-sulfate [cytosol]
   Evidence: PMID 9344226

2883. HMR_8104
   5-alpha-dihydrotestosterone [cytosol] ⇌ 5-alpha-dihydrotestosterone [extracellular]

2884. 5 Alpha Dihydrotesterone Transport, EC 2.8.2.2
   5-alpha-dihydrotestosterone [extracellular] ⇌ 5-alpha-dihydrotestosterone [cytosol]

2885. HMR_8214
   digalactosylceramidesulfate [cytosol] ⇌ digalactosylceramidesulfate [extracellular]

2886. Extracellular Transport of Digalactosylceramidesulfate, Vescicular Transport
   digalactosylceramidesulfate [extracellular] → digalactosylceramidesulfate [cytosol]
   Evidence: PMID 11581500, 10856719

2887. Extracellular Transport of Digalactosylceramidesulfate, Active Transport, EC 3.6.3.44
   ATP [cytosol] + digalactosylceramidesulfate [cytosol] + H2O [cytosol] → ADP [cytosol] + digalactosylceramidesulfate [extracellular] + H+ [cytosol] + Pi [cytosol]
   Genes: ABCB1 or ABCC1 or ABCC1

2888. HMR_8266
   fucacgalfucgalacglcgalgluside heparan sulfate [cytosol] ⇌ fucacgalfucgalacglcgalgluside heparan sulfate [extracellular]

2889. Blood Group Intracellular Transport
   fucacgalfucgalacglcgalgluside heparan sulfate [extracellular] ⇌ fucacgalfucgalacglcgalgluside heparan sulfate [cytosol]

2890. HMR_8270
   fucgalfucgalacglcgalgluside heparan sulfate [cytosol] ⇌ fucgalfucgalacglcgalgluside heparan sulfate [extracellular]

2891. Blood Group Intracellular Transport, EC 3.2.1.51
   fucgalfucgalacglcgalgluside heparan sulfate [extracellular] ⇌ fucgalfucgalacglcgalgluside heparan sulfate [cytosol]

2892. HMR_8273
   glycolipid [cytosol] ⇌ glycolipid [extracellular]

2893. Blood Group Intracellular Transport, EC 6.3.2.17
   glycolipid [extracellular] ⇌ glycolipid [cytosol]

2894. HMR_8283
   galfuc12gal14acglcgalgluside heparan sulfate [cytosol] ⇌ galfuc12gal14acglcgalgluside heparan sulfate [extracellular]

2895. Blood Group Intracellular Transport, EC 3.2.1.23
   galfuc12gal14acglcgalgluside heparan sulfate [extracellular] ⇌ galfuc12gal14acglcgalgluside heparan sulfate [cytosol]

2896. HMR_8290
   type III A glycolipid [cytosol] ⇌ type III A glycolipid [extracellular]

2897. Blood Group Intracellular Transport
   type III A glycolipid [extracellular] ⇌ type III A glycolipid [cytosol]

2898. HMR_8297
   type IIIAb [cytosol] ⇌ type IIIAb [extracellular]

2899. Blood Group Intracellular Transport
   type IIIAb [extracellular] ⇌ type IIIAb [cytosol]

2900. HMR_8304
   galgalfucfucgalacglcgalacglcgal14acglcgalgluside heparan sulfate [cytosol] ⇌ galgalfucfucgalacglcgalacglcgal14acglcgalgluside heparan sulfate [extracellular]

2901. Blood Group Intracellular Transport, EC 3.2.1.23
   galgalfucfucgalacglcgalacglcgal14acglcgalgluside heparan sulfate [extracellular] ⇌ galgalfucfucgalacglcgalacglcgal14acglcgalgluside heparan sulfate [cytosol]

2902. HMR_8311
   fucfucfucgalacglc13galacglcgal14acglcgalgluside heparan sulfate [cytosol] ⇌ fucfucfucgalacglc13galacglcgal14acglcgalgluside heparan sulfate [extracellular]

2903. Blood Group Intracellular Transport
   fucfucfucgalacglc13galacglcgal14acglcgalgluside heparan sulfate [extracellular] ⇌ fucfucfucgalacglc13galacglcgal14acglcgalgluside heparan sulfate [cytosol]

2904. HMR_8313
   fucfuc132galacglcgal14acglcgalgluside heparan sulfate [cytosol] ⇌ fucfuc132galacglcgal14acglcgalgluside heparan sulfate [extracellular]

2905. Blood Group Intracellular Transport
   fucfuc132galacglcgal14acglcgalgluside heparan sulfate [extracellular] ⇌ fucfuc132galacglcgal14acglcgalgluside heparan sulfate [cytosol]

2906. HMR_8315
   fucfucfucgalacglcgal14acglcgalgluside heparan sulfate [cytosol] ⇌ fucfucfucgalacglcgal14acglcgalgluside heparan sulfate [extracellular]

2907. Blood Group Intracellular Transport
   fucfucfucgalacglcgal14acglcgalgluside heparan sulfate [extracellular] ⇌ fucfucfucgalacglcgal14acglcgalgluside heparan sulfate [cytosol]

2908. HMR_8321
   IV3Neu5Ac,III4Fuc-Lc4Cer [cytosol] ⇌ IV3Neu5Ac,III4Fuc-Lc4Cer [extracellular]

2909. Blood Group Intracellular Transport, EC 4.3.1.4
   IV3Neu5Ac,III4Fuc-Lc4Cer [extracellular] ⇌ IV3Neu5Ac,III4Fuc-Lc4Cer [cytosol]

2910. HMR_8324
   lacto-N-fucopentaosyl-III-ceramide [cytosol] ⇌ lacto-N-fucopentaosyl-III-ceramide [extracellular]

2911. Blood Group Intracellular Transport, EC 3.2.1.51
   lacto-N-fucopentaosyl-III-ceramide [extracellular] ⇌ lacto-N-fucopentaosyl-III-ceramide [cytosol]

2912. HMR_8329
   3,8-LD1 [cytosol] ⇌ 3,8-LD1 [extracellular]

2913. Blood Group Intracellular Transport
   3,8-LD1 [extracellular] ⇌ 3,8-LD1 [cytosol]

2914. HMR_8336
   III3Fuc-nLc6Cer [cytosol] ⇌ III3Fuc-nLc6Cer [extracellular]

2915. Blood Group Intracellular Transport, EC 6.3.2.17
   III3Fuc-nLc6Cer [extracellular] ⇌ III3Fuc-nLc6Cer [cytosol]

2916. HMR_8339
   VI3NeuAc-nLc6Cer [cytosol] ⇌ VI3NeuAc-nLc6Cer [extracellular]

2917. Blood Group Intracellular Transport
   VI3NeuAc-nLc6Cer [extracellular] ⇌ VI3NeuAc-nLc6Cer [cytosol]

2918. HMR_8340
   L-arabinose [cytosol] ⇌ L-arabinose [extracellular]

2919. L-Arabinoase Extracellular Transport
   L-arabinose [extracellular] ⇌ L-arabinose [cytosol]
   Evidence: PMID 12359133, 15234337, 2167807

2920. HMR_8420
   2,6-dimethylheptanoyl-carnitine [cytosol] ⇌ 2,6-dimethylheptanoyl-carnitine [extracellular]

2921. Transport of 2, 6 Dimethylheptanoyl Carnitine
   2,6-dimethylheptanoyl-carnitine [extracellular] ⇌ 2,6-dimethylheptanoyl-carnitine [cytosol]

2922. HMR_8520
   1-alkyl-2-lysoglycerol-3-phosphocholine [cytosol] ⇌ 1-alkyl-2-lysoglycerol-3-phosphocholine [extracellular]

2923. 1-Alkyl 2-Acylglycerol 3-Phosphocholine Transport, Vescicular
   1-alkyl-2-lysoglycerol-3-phosphocholine [extracellular] → 1-alkyl-2-lysoglycerol-3-phosphocholine [cytosol]
   Evidence: PMID 10856719

2924. 1-Alkyl 2-Acylglycerol 3-Phosphocholine Transport, EC 3.6.3.44, 3.6.3.1
   1-alkyl-2-lysoglycerol-3-phosphocholine [cytosol] + ATP [cytosol] + H2O [cytosol] → 1-alkyl-2-lysoglycerol-3-phosphocholine [extracellular] + ADP [cytosol] + H+ [cytosol] + Pi [cytosol]
   Genes: ABCB4 or ATP8B1 or ATP8B2 or ABCA1 or ATP10A
   Evidence: PMID 9070263, 11355874, 25947375

2925. HMR_8586
   maltose [cytosol] ⇌ maltose [extracellular]
   Genes: SLC2A3

2926. Maltose Transport (Uniport)
   maltose [extracellular] ⇌ maltose [cytosol]
   Genes: SLC2A3
   Evidence: PMID 10421229, 12750891, 3170580, 8504756, 9230074

2927. HMR_8593
   androsterone [cytosol] ⇌ androsterone [extracellular]

2928. Androsterone Transport
   androsterone [extracellular] ⇌ androsterone [cytosol]

2929. HMR_8595
   limonene [cytosol] ⇌ limonene [extracellular]

2930. Transport of Xenobiotic
   limonene [extracellular] ⇌ limonene [cytosol]

2931. HMR_8597
   (-)-trans-carveol [cytosol] ⇌ (-)-trans-carveol [extracellular]

2932. Transport of Xenobiotic
   (-)-trans-carveol [extracellular] ⇌ (-)-trans-carveol [cytosol]

2933. HMR_8599
   perillyl alcohol [cytosol] ⇌ perillyl alcohol [extracellular]

2934. Transport of Xenobiotic, EC 3.1.4.17
   perillyl alcohol [extracellular] ⇌ perillyl alcohol [cytosol]

2935. HMR_8600
   (+)-alpha-pinene [cytosol] ⇌ (+)-alpha-pinene [extracellular]

2936. Transport of (+)-Alpha-Pinene
   (+)-alpha-pinene [extracellular] ⇌ (+)-alpha-pinene [cytosol]

2937. HMR_8602
   alpha-pinene-oxide [cytosol] ⇌ alpha-pinene-oxide [extracellular]

2938. Transport of Alpha-Pinene Oxide, EC 3.6.1.17
   alpha-pinene-oxide [extracellular] ⇌ alpha-pinene-oxide [cytosol]

2939. HMR_8636
   cytosine [cytosol] ⇌ cytosine [extracellular]
   Genes: SLC29A2

2940. Cytosine Transport via Faciliated Diffusion, EC 2.3.1.7
   cytosine [extracellular] ⇌ cytosine [cytosol]
   Genes: SLC29A2
   Evidence: PMID 12006583, 12838422

2941. HMR_8678
   cortisol [cytosol] ⇌ cortisol [extracellular]

2942. Cortisol Transport
   cortisol [extracellular] ⇌ cortisol [cytosol]

2943. HMR_8679
   corticosterone [cytosol] ⇌ corticosterone [extracellular]

2944. Corticosterone Transport
   corticosterone [extracellular] ⇌ corticosterone [cytosol]

2945. HMR_8696
   beta-carotene [cytosol] ⇌ beta-carotene [extracellular]

2946. Beta-Carotene Transport via Diffusion
   beta-carotene [extracellular] ⇌ beta-carotene [cytosol]
   Evidence: PMID 1503811

2947. HMR_8846
   dehydroascorbic acid [cytosol] ⇌ dehydroascorbic acid [extracellular]
   Genes: SLC2A3 or SLC2A1 or SLC2A4

2948. Dehydroascorbate Transport (Uniport)
   dehydroascorbic acid [extracellular] ⇌ dehydroascorbic acid [cytosol]
   Genes: SLC2A3 or SLC2A1 or SLC2A4
   Evidence: PMID 10421229, 12750891, 15705056, 2656669, 3170580, 8504756, 9230074

2949. HMR_8852
   testosterone [cytosol] ⇌ testosterone [extracellular]

2950. Testosterone Transport, EC 2.8.2.2
   testosterone [extracellular] ⇌ testosterone [cytosol]
   Evidence: PMID 1588921, 16399349

2951. HMR_8854
   thromboxane A2 [cytosol] ⇌ thromboxane A2 [extracellular]

2952. Thromboxane A2 Transport, EC 1.14.16.4
   thromboxane A2 [extracellular] ⇌ thromboxane A2 [cytosol]

2953. HMR_8863
   12-hydroxydodecanoic acid [cytosol] ⇌ 12-hydroxydodecanoic acid [extracellular]

2954. Transport of Xenobiotic
   12-hydroxydodecanoic acid [extracellular] ⇌ 12-hydroxydodecanoic acid [cytosol]

2955. HMR_8864
   14-hydroxytetradecanoic acid [cytosol] ⇌ 14-hydroxytetradecanoic acid [extracellular]

2956. Transport of Xenobiotic
   14-hydroxytetradecanoic acid [extracellular] ⇌ 14-hydroxytetradecanoic acid [cytosol]

2957. HMR_8865
   16-hydroxyhexadecanoic acid [cytosol] ⇌ 16-hydroxyhexadecanoic acid [extracellular]

2958. Transport of Xenobiotic
   16-hydroxyhexadecanoic acid [extracellular] ⇌ 16-hydroxyhexadecanoic acid [cytosol]

2959. HMR_8867
   D-xylose [cytosol] ⇌ D-xylose [extracellular]
   Genes: SLC2A3

2960. D-Xylose Reversible Transport, EC 1.1.1.204
   D-xylose [extracellular] ⇌ D-xylose [cytosol]
   Genes: SLC2A3
   Evidence: PMID 10421229, 12750891, 3170580, 8504756, 9230074

2961. HMR_8869
   aflatoxin B1-exo-8,9-epoxide [cytosol] ⇌ aflatoxin B1-exo-8,9-epoxide [extracellular]

2962. Transport of Aflatoxin B1 Exo-8,9-Epoxide, EC 2.7.1.21
   aflatoxin B1-exo-8,9-epoxide [extracellular] ⇌ aflatoxin B1-exo-8,9-epoxide [cytosol]

2963. HMR_8870
   estradiol-17beta [cytosol] ⇌ estradiol-17beta [extracellular]

2964. Transport of Estradiol
   estradiol-17beta [extracellular] ⇌ estradiol-17beta [cytosol]

2965. HMR_8873
   IV3NeuAc,III3Fuc-nLc4Cer [cytosol] ⇌ IV3NeuAc,III3Fuc-nLc4Cer [extracellular]

2966. Blood Group Intracellular Transport
   IV3NeuAc,III3Fuc-nLc4Cer [extracellular] ⇌ IV3NeuAc,III3Fuc-nLc4Cer [cytosol]

2967. HMR_8922
   2 ATP [cytosol] + 2 H2O [cytosol] + 3 L-metanephrine [cytosol] → 2 ADP [cytosol] + 3 L-metanephrine [extracellular] + 2 Pi [cytosol]

2968. Transport of Metanephrine
   L-metanephrine [extracellular] ⇌ L-metanephrine [cytosol]
   Evidence: PMID 24870542

2969. Metanephrine Secretion via Secretory Vesicle (ATP Driven), EC 1.1.1.37
   ATP [cytosol] + H2O [cytosol] + L-metanephrine [cytosol] → ADP [cytosol] + H+ [cytosol] + L-metanephrine [extracellular] + Pi [cytosol]

2970. HMR_8923
   ATP [cytosol] + H2O [cytosol] + phylloquinone [extracellular] → ADP [cytosol] + phylloquinone [cytosol] + Pi [cytosol]

2971. Transport of Vitamin K into Lymph
   phylloquinone [cytosol] → phylloquinone [extracellular]
   Evidence: PMID 18841274

2972. Transport of Phylloquinone, EC 2.7.8.11
   ATP [cytosol] + H2O [cytosol] + phylloquinone [extracellular] → ADP [cytosol] + H+ [cytosol] + phylloquinone [cytosol] + Pi [cytosol]

2973. HMR_8927
   (1R,2S)-naphthalene 1,2-oxide [cytosol] ⇌ (1R,2S)-naphthalene 1,2-oxide [extracellular]

2974. Transport of Xenobiotic, EC 1.2.7.2
   (1R,2S)-naphthalene 1,2-oxide [extracellular] ⇌ (1R,2S)-naphthalene 1,2-oxide [cytosol]

2975. HMR_8929
   D-proline [extracellular] + H+ [extracellular] → D-proline [cytosol] + H+ [cytosol]
   Genes: SLC36A1

2976. D-Proline Transport, Extracellular
   D-proline [cytosol] ⇌ D-proline [extracellular]

2977. HMR_8931
   progesterone [cytosol] ⇌ progesterone [extracellular]

2978. Progesterone Transport
   progesterone [extracellular] ⇌ progesterone [cytosol]

2979. HMR_9182
   D-arginine [cytosol] ⇌ D-arginine [extracellular]

2980. Transport of D-Arginine, Extracellular
   D-arginine [extracellular] ⇌ D-arginine [cytosol]

2981. HMR_9195
   creatinine [cytosol] ⇌ creatinine [extracellular]
   Genes: SLC22A2

2982. HMR 9619
   creatinine [extracellular] + H+ [extracellular] → creatinine [cytosol] + H+ [cytosol]
   Genes: SLC47A1 or SLC47A2

2983. Transport of Creatinine
   creatinine [extracellular] ⇌ creatinine [cytosol]

2984. HMR_9196
   Fe3+ [extracellular] → Fe3+ [cytosol]
   Genes: HEPH or SLC40A1

2985. Transport of Ferrous Iron into Blood
   Fe3+ [cytosol] → Fe3+ [extracellular]
   Genes: SLC40A1

2986. HMR_9636
   L-iduronic acid [cytosol] → L-iduronic acid [extracellular]

2987. Transport of L-Iduronate
   L-iduronic acid [extracellular] ⇌ L-iduronic acid [cytosol]

2988. HMR_9646
   G00083 [cytosol] ⇌ G00083 [extracellular]

2989. Blood Group Intracellular Transport, EC 3.2.1.18
   G00083 [extracellular] ⇌ G00083 [cytosol]

2990. HMR_4312
   D-glucitol [cytosol] ⇌ D-glucitol [extracellular]
   Genes: ARCN1 or COPE or COPA or COPB1 or COPG2 or COPG1 or COPB2

2991. Transport of Sorbitol (Diffusion)
   D-glucitol [extracellular] → D-glucitol [cytosol]
   Evidence: PMID 20522896

2992. Phosphatidylglycerol Transport, EC 3.1.3.18
   PG-CL pool [extracellular] ⇌ PG-CL pool [cytosol]
   Evidence: PMID 2164460, 6290284

2993. Phosphatidylglycerol Transport by ABCa3
   ATP [cytosol] + H2O [cytosol] + PG-CL pool [cytosol] → ADP [cytosol] + H+ [cytosol] + Pi [cytosol] + PG-CL pool [extracellular]
   Genes: ABCA3

2994. Phosphatidylserine Flippase
   ATP [cytosol] + H2O [cytosol] + PS-LD pool [extracellular] → ADP [cytosol] + H+ [cytosol] + Pi [cytosol] + PS-LD pool [cytosol]
   Genes: ATP8A1 or ATP10A
   Evidence: PMID 10198212, 10856717, 11353404

2995. Transport of Phosphatidylserine, EC 2.7.8.8
   PS-LD pool [extracellular] ⇌ PS-LD pool [cytosol]

2996. Phosphatidylserine Transport by ABCa1
   ATP [cytosol] + H2O [cytosol] + PS-LD pool [cytosol] → ADP [cytosol] + H+ [cytosol] + Pi [cytosol] + PS-LD pool [extracellular]
   Genes: ABCA1

2997. Rtotal Transport
   R Total [extracellular] ⇌ R Total [cytosol]
   Evidence: PMID 14598172

2998. Cholesterol Ester Transporter
   cholesterol-ester pool [extracellular] ⇌ cholesterol-ester pool [cytosol]
   Evidence: PMID 12840657

2999. Transport of Cholesterol Ester
   cholesterol-ester pool [cytosol] → cholesterol-ester pool [extracellular]

3000. Hydrolysis of Cholesterol Ester by Cholesterol Esterase, EC 3.1.1.13
   cholesterol-ester pool + H2O → cholesterol + H+ + R Total  (extracellular)
   Genes: LIPA

3001. Uptake of Rtotal
   ATP [cytosol] + CoA [cytosol] + R Total [extracellular] → AMP [cytosol] + PPi [cytosol] + R Total Coenzyme A [cytosol]
   Genes: SLC27A4
   Evidence: PMID 10518211, 20086080, 12856180

3002. Release of B12 by SIMPle Diffusion
   cobamide-coenzyme [cytosol] → cobamide-coenzyme [extracellular]

3003. Transport of Adenosylcobalamin into the Intestine
   cobamide-coenzyme [extracellular] → cobamide-coenzyme [cytosol]
   Genes: CUBN and GIF and AMN

3004. Transport of Glycylproline by the Apical Pept1 Amino Acid Transporters
   H+ [extracellular] + Glycylproline [extracellular] → H+ [cytosol] + Glycylproline [cytosol]
   Genes: SLC15A1
   Evidence: PMID 7858848, 14965252, 14977407, 10330047

3005. Transport of Glycylproline
   Glycylproline [cytosol] ⇌ Glycylproline [extracellular]
   Evidence: PMID 24870542

3006. Transport of Leucylleucine by the Apical Pept1 Amino Acid Transporters
   H+ [extracellular] + Leucylleucine [extracellular] → H+ [cytosol] + Leucylleucine [cytosol]
   Genes: SLC15A1
   Evidence: PMID 7858848, 14965252, 14977407, 10330047

3007. Transport of Leucylleucine, Reversible
   Leucylleucine [cytosol] ⇌ Leucylleucine [extracellular]
   Evidence: PMID 24870542

3008. Transport of Prolylglycine by the Apical Pept1 Amino Acid Transporters
   H+ [extracellular] + L-Prolinylglycine [extracellular] → H+ [cytosol] + L-Prolinylglycine [cytosol]
   Genes: SLC15A1
   Evidence: PMID 7858848, 14965252, 14977407, 10330047

3009. Transport of Prolylglycine
   L-Prolinylglycine [cytosol] ⇌ L-Prolinylglycine [extracellular]
   Evidence: PMID 24870542

3010. Vitamin Transport by ABCa4
   ATP [cytosol] + H2O [cytosol] + retinal [extracellular] → ADP [cytosol] + H+ [cytosol] + Pi [cytosol] + retinal [cytosol]
   Genes: ABCA4

3011. Transport of Retinal
   retinal [cytosol] ⇌ retinal [extracellular]
   Evidence: PMID 24870542

3012. Transport of O-Acetylcarnitine
   Na+ [cytosol] + O-acetylcarnitine [cytosol] ⇌ Na+ [extracellular] + O-acetylcarnitine [extracellular]
   Genes: SLC22A5

3013. Transport of Acetyl Carnitine
   O-acetylcarnitine [extracellular] ⇌ O-acetylcarnitine [cytosol]

3014. Transport of O-Propanoylcarnitine
   Na+ [cytosol] + O-propanoylcarnitine [cytosol] → Na+ [extracellular] + O-propanoylcarnitine [extracellular]
   Genes: SLC22A5

3015. Transport of O-Propanoylcarnitine, Sodium Symport
   O-propanoylcarnitine [cytosol] ⇌ O-propanoylcarnitine [extracellular]

3016. Transport of O-Propanoylcarnitine
   O-propanoylcarnitine [extracellular] ⇌ O-propanoylcarnitine [cytosol]

3017. Transport of 6Z,9Z-Octadecadienoylcarnitine
   (6Z,9Z)-octadecadienoylcarnitine [cytosol] + Na+ [cytosol] → Na+ [extracellular] + (6Z,9Z)-octadecadienoylcarnitine [extracellular]
   Genes: SLC22A5

3018. Transport of 6Z,9Z-Octadecadienoylcarnitine
   (6Z,9Z)-octadecadienoylcarnitine [extracellular] ⇌ (6Z,9Z)-octadecadienoylcarnitine [cytosol]

3019. Transport of L-Oleoylcarnitine
   Na+ [cytosol] + octadecenoylcarnitine(5) [cytosol] → Na+ [extracellular] + octadecenoylcarnitine(5) [extracellular]
   Genes: SLC22A5

3020. Transport of L-Oleoylcarnitine
   octadecenoylcarnitine(5) [extracellular] ⇌ octadecenoylcarnitine(5) [cytosol]

3021. Transport of O-Octadecanoyl-R-Carnitine
   Na+ [cytosol] + stearoylcarnitine [cytosol] → Na+ [extracellular] + stearoylcarnitine [extracellular]
   Genes: SLC22A5

3022. Transport of O-Octadecanoyl-R-Carnitine
   stearoylcarnitine [extracellular] ⇌ stearoylcarnitine [cytosol]

3023. Transport of L-Palmitoylcarnitine
   L-palmitoylcarnitine [cytosol] + Na+ [cytosol] → Na+ [extracellular] + L-palmitoylcarnitine [extracellular]
   Genes: SLC22A5

3024. Transport of L-Palmitoylcarnitine
   L-palmitoylcarnitine [extracellular] ⇌ L-palmitoylcarnitine [cytosol]

3025. Transport of Palmitoleoyl-Carnitine
   Na+ [cytosol] + palmitoleoyl-carnitine [cytosol] → Na+ [extracellular] + palmitoleoyl-carnitine [extracellular]
   Genes: SLC22A5

3026. Transport of Palmitoleoyl-Carnitine
   palmitoleoyl-carnitine [extracellular] ⇌ palmitoleoyl-carnitine [cytosol]

3027. Transport of Elaidic Carnitine, Sodium Symport, EC 3.1.1.4
   (9E)-octadecenoylcarnitine [cytosol] + Na+ [cytosol] ⇌ Na+ [extracellular] + (9E)-octadecenoylcarnitine [extracellular]

3028. Transport of Elaidic Carnitine by Diffusion
   (9E)-octadecenoylcarnitine [cytosol] ⇌ (9E)-octadecenoylcarnitine [extracellular]

3029. Transport of Elaidic Carnitine
   (9E)-octadecenoylcarnitine [extracellular] ⇌ (9E)-octadecenoylcarnitine [cytosol]

3030. Transport of Linoleyl Carnitine, Sodium Symport, EC 3.1.1.4
   linoleic-carnitine [cytosol] + Na+ [cytosol] ⇌ Na+ [extracellular] + linoleic-carnitine [extracellular]

3031. Transport of Linoleyl Carnitine, Diffusion
   linoleic-carnitine [cytosol] ⇌ linoleic-carnitine [extracellular]

3032. Transport of Linoleyl Carnitine
   linoleic-carnitine [extracellular] ⇌ linoleic-carnitine [cytosol]

3033. Transport of Tetradecanoyl Carnitine, Sodium Symport, EC 3.1.1.4
   Na+ [cytosol] + tetradecenoylcarnitine(5) [cytosol] ⇌ Na+ [extracellular] + tetradecenoylcarnitine(5) [extracellular]

3034. Transport of Tetradecanoyl Carnitine
   tetradecenoylcarnitine(5) [extracellular] ⇌ tetradecenoylcarnitine(5) [cytosol]

3035. Transport of 12-Hydroperoxyeicosa-5, 8, 10, 14-Tetraenoate, by FATP, EC 3.1.1.4
   12(S)-HPETE [cytosol] + ATP [cytosol] + H2O [cytosol] → 12(S)-HPETE [extracellular] + ADP [cytosol] + H+ [cytosol] + Pi [cytosol]
   Evidence: PMID 9831619, 5555776, 23104810

3036. Transport of 12-Hydroperoxyeicosa-5, 8, 10, 14-Tetraenoate, by Diffusion
   12(S)-HPETE [extracellular] → 12(S)-HPETE [cytosol]
   Evidence: PMID 17494091, 17164132, 8593700

3037. Transport of 15(S)-HPETE, Active Transport, EC 3.1.1.4
   15(S)-HPETE [cytosol] + ATP [cytosol] + H2O [cytosol] → ADP [cytosol] + H+ [cytosol] + Pi [cytosol] + 15(S)-HPETE [extracellular]
   Evidence: PMID 23104810

3038. Transport of 15(S)-HPETE, Diffusion
   15(S)-HPETE [extracellular] → 15(S)-HPETE [cytosol]
   Evidence: PMID 17494091, 17164132, 8593700

3039. Transport of 5-Amino-4-Oxopentanoate, Proton Symport, EC 3.1.1.4
   5-aminolevulinate [cytosol] + 2 H+ [cytosol] ⇌ 2 H+ [extracellular] + 5-aminolevulinate [extracellular]
   Evidence: PMID 11752223

3040. 5-Aminolevulinate Transport in via Proton Symport
   H+ [extracellular] + 5-aminolevulinate [extracellular] → 5-aminolevulinate [cytosol] + H+ [cytosol]
   Evidence: PMID 21749716

3041. Transport of Lithocholate, Active Transport, EC 6.3.2.11
   ATP [cytosol] + H2O [cytosol] + lithocholate [cytosol] → ADP [cytosol] + H+ [cytosol] + lithocholate [extracellular] + Pi [cytosol]
   Genes: ABCB11 or ABCC3 or ABCC11 or ABCB11
   Evidence: PMID 19498215

3042. Transport of Lithocholate, Sodium Symport
   lithocholate [cytosol] + Na+ [cytosol] ⇌ lithocholate [extracellular] + Na+ [extracellular]
   Genes: SLC10A1
   Evidence: PMID 19498215

3043. Transport of 11, 12-EET, FATP
   11,12-EET [cytosol] + ATP [cytosol] + H2O [cytosol] → ADP [cytosol] + H+ [cytosol] + Pi [cytosol] + 11,12-EET [extracellular]
   Evidence: PMID 23104810

3044. Transport of 11, 12-EET, Diffusion
   11,12-EET [extracellular] → 11,12-EET [cytosol]
   Evidence: PMID 17494091, 17164132, 8593700

3045. Transport of 14, 15-EET, Active Transport
   14,15-EET [cytosol] + ATP [cytosol] + H2O [cytosol] → ADP [cytosol] + H+ [cytosol] + Pi [cytosol] + 14,15-EET [extracellular]
   Evidence: PMID 9831619, 5555776, 23104810

3046. Transport of 14, 15-EET, Diffusion
   14,15-EET [extracellular] → 14,15-EET [cytosol]
   Evidence: PMID 17494091, 17164132, 8593700

3047. Transport of 12S-HHT, FATP
   12(S)-HHT [cytosol] + ATP [cytosol] + H2O [cytosol] → ADP [cytosol] + H+ [cytosol] + Pi [cytosol] + 12(S)-HHT [extracellular]
   Evidence: PMID 24653705, 9831619, 5555776, 23104810

3048. Transport of 12S-HHT by Diffusion
   12(S)-HHT [extracellular] → 12(S)-HHT [cytosol]
   Evidence: PMID 17494091, 17164132, 8593700

3049. Transport of 15-Hydroxy- (8Z, 11Z, 13E)-Eicosatrienoate, Active Transport
   15(S)-HETrE [cytosol] + ATP [cytosol] + H2O [cytosol] → ADP [cytosol] + H+ [cytosol] + Pi [cytosol] + 15(S)-HETrE [extracellular]
   Evidence: PMID 24653705, 9831619, 5555776, 23104810

3050. Transport of 15-Hydroxy- (8Z, 11Z, 13E)-Eicosatrienoate, Active
   ATP [cytosol] + H2O [cytosol] + 15(S)-HETrE [extracellular] → 15(S)-HETrE [cytosol] + ADP [cytosol] + H+ [cytosol] + Pi [cytosol]
   Genes: SLC27A5 or SLC27A6 or SLC27A1 or SLC27A2 or SLC27A3 or SLC27A4 or SLC27A3
   Evidence: PMID 16868315, 17901542, 17495600

3051. Transport of 15(S)-HEPE, Active Transport
   15(S)-HEPE [cytosol] + ATP [cytosol] + H2O [cytosol] → ADP [cytosol] + H+ [cytosol] + Pi [cytosol] + 15(S)-HEPE [extracellular]
   Evidence: PMID 24653705, 9831619, 5555776, 23104810

3052. Transport of 15(S)-HEPE, Diffusion
   15(S)-HEPE [extracellular] → 15(S)-HEPE [cytosol]
   Evidence: PMID 17494091, 17164132, 8593700

3053. Transport of 14, 15-DIHETE, Active Transport
   14,15-DiHETE [cytosol] + ATP [cytosol] + H2O [cytosol] → ADP [cytosol] + H+ [cytosol] + Pi [cytosol] + 14,15-DiHETE [extracellular]
   Evidence: PMID 24653705, 9831619, 5555776, 23104810

3054. Transport of 14, 15-DIHETE, Diffusion
   14,15-DiHETE [extracellular] → 14,15-DiHETE [cytosol]
   Evidence: PMID 17494091, 17164132, 8593700

3055. Secretion of P-Cresol Sulfate
   P-Cresol Sulfate [cytosol] → P-Cresol Sulfate [extracellular]
   Evidence: PMID 21343587

3056. Uptake of P-Cresol Sulfate
   P-Cresol Sulfate [extracellular] → P-Cresol Sulfate [cytosol]
   Evidence: PMID 21343587

3057. 3-Hydroxycinnamic Acid Uptake
   3-Hydroxycinnamic Acid [extracellular] → 3-Hydroxycinnamic Acid [cytosol]
   Evidence: PMID 12904817

3058. 3-Hydroxycinanmic Acid Secretion
   3-Hydroxycinnamic Acid [cytosol] → 3-Hydroxycinnamic Acid [extracellular]
   Evidence: PMID 12904817

3059. 3-Hydroxyphenylpropionic Acid Uptake
   3-Hydroxyphenylpropionic Acid (3-Hppa) [extracellular] → 3-Hydroxyphenylpropionic Acid (3-Hppa) [cytosol]
   Evidence: PMID 12904817, 12663291

3060. 3-Hydroxyphenylpropionic Acid Secretion
   3-Hydroxyphenylpropionic Acid (3-Hppa) [cytosol] → 3-Hydroxyphenylpropionic Acid (3-Hppa) [extracellular]
   Evidence: PMID 12904817, 12663291

3061. Transport of L-Normetanephrine
   normetanephrine [extracellular] ⇌ normetanephrine [cytosol]
   Evidence: PMID 24870542

3062. L-Normetanephrine Seceretion via Secretory Vesicle (ATP Driven)
   2 ATP [cytosol] + 2 H2O [cytosol] + 3 normetanephrine [cytosol] → 2 ADP [cytosol] + 2 H+ [cytosol] + 2 Pi [cytosol] + 3 normetanephrine [extracellular]
   Evidence: PMID 21749716

3063. N-Acetylneuraminate Proton Symport, EC 3.1.4.12
   H+ [extracellular] + N-acetylneuraminate [extracellular] → H+ [cytosol] + N-acetylneuraminate [cytosol]
   Evidence: PMID 21749716

3064. N-Acetylneuraminate Export
   N-acetylneuraminate [cytosol] → N-acetylneuraminate [extracellular]
   Evidence: PMID 25901891

3065. Transport of 1-Phosphatidyl-1D-Myo-Inositol
   PI pool [cytosol] → PI pool [extracellular]
   Evidence: PMID 8145081

3066. Transport of 1-Phosphatidyl-1D-Myo-Inositol, Vescicular, EC 3.6.3.44, 3.6.3.1
   PI pool [extracellular] → PI pool [cytosol]
   Evidence: PMID 10856719

3067. Transport of 1-Palmitoylglycerophosphoinositol
   1-Palmitoylglycerophosphoinositol [cytosol] → 1-Palmitoylglycerophosphoinositol [extracellular]
   Evidence: PMID 8145081

3068. Transport of 1-Palmitoylglycerophosphoinositol, Vescicular
   1-Palmitoylglycerophosphoinositol [extracellular] → 1-Palmitoylglycerophosphoinositol [cytosol]
   Evidence: PMID 10856719

3069. Transport of 1-Arachidonoylglycerophosphoinositol
   1-Arachidonoylglycerophosphoinositol [cytosol] → 1-Arachidonoylglycerophosphoinositol [extracellular]
   Evidence: PMID 8145081

3070. Transport of 1-Arachidonoylglycerophosphoinositol, Vescicular
   1-Arachidonoylglycerophosphoinositol [extracellular] → 1-Arachidonoylglycerophosphoinositol [cytosol]
   Evidence: PMID 10856719

3071. Transport of 1-Stearoylglycerophosphoinositol
   1-Stearoylglycerophosphoinositol [cytosol] → 1-Stearoylglycerophosphoinositol [extracellular]
   Evidence: PMID 8145081

3072. Transport of 1-Stearoylglycerophosphoinositol, Vescicular
   1-Stearoylglycerophosphoinositol [extracellular] → 1-Stearoylglycerophosphoinositol [cytosol]
   Evidence: PMID 10856719

3073. Transport of 1-Docosahexenoylglycerophosphocholine (Delta 4, 7, 10, 13, 16, 19), Sn1-Lpc (22:6), EC 3.6.3.44, 3.6.3.1
   ATP [cytosol] + H2O [cytosol] + 1-Docosahexenoylglycerophosphocholine (Delta 4, 7, 10, 13, 16, 19), Sn1-Lpc (22:6) [cytosol] → ADP [cytosol] + H+ [cytosol] + Pi [cytosol] + 1-Docosahexenoylglycerophosphocholine (Delta 4, 7, 10, 13, 16, 19), Sn1-Lpc (22:6) [extracellular]
   Genes: ABCB4 or ATP8B1 or ATP8B2 or ABCA1 or ATP10A
   Evidence: PMID 9070263, 11355874, 25947375

3074. Transport of 1-Docosahexenoylglycerophosphocholine (Delta 4, 7, 10, 13, 16, 19), Sn1-Lpc (22:6), Vescicular, EC 3.6.3.44, 3.6.3.1
   1-Docosahexenoylglycerophosphocholine (Delta 4, 7, 10, 13, 16, 19), Sn1-Lpc (22:6) [extracellular] → 1-Docosahexenoylglycerophosphocholine (Delta 4, 7, 10, 13, 16, 19), Sn1-Lpc (22:6) [cytosol]
   Evidence: PMID 10856719

3075. Transport of 2-Linoleoylglycerophosphocholine, EC 3.6.3.44, 3.6.3.1
   ATP [cytosol] + H2O [cytosol] + 2-Linoleoylglycerophosphocholine [cytosol] → ADP [cytosol] + H+ [cytosol] + Pi [cytosol] + 2-Linoleoylglycerophosphocholine [extracellular]
   Genes: ABCB4 or ATP8B1 or ATP8B2 or ABCA1 or ATP10A
   Evidence: PMID 9070263, 11355874, 25947375

3076. Transport of 2-Linoleoylglycerophosphocholine, Vescicular
   2-Linoleoylglycerophosphocholine [extracellular] → 2-Linoleoylglycerophosphocholine [cytosol]
   Evidence: PMID 10856719

3077. Transport of 2-Oleoylglycerophosphocholine, EC 3.6.3.44, 3.6.3.1
   ATP [cytosol] + H2O [cytosol] + 2-Oleoylglycerophosphocholine [cytosol] → ADP [cytosol] + H+ [cytosol] + Pi [cytosol] + 2-Oleoylglycerophosphocholine [extracellular]
   Genes: ABCB4 or ATP8B1 or ATP8B2 or ABCA1 or ATP10A
   Evidence: PMID 9070263, 11355874, 25947375

3078. Transport of 2-Oleoylglycerophosphocholine, Vescicular
   2-Oleoylglycerophosphocholine [extracellular] → 2-Oleoylglycerophosphocholine [cytosol]
   Evidence: PMID 10856719

3079. Transport of 2-Stearoylglycerophosphocholine, EC 3.6.3.44, 3.6.3.1
   ATP [cytosol] + H2O [cytosol] + 2-Stearoylglycerophosphocholine [cytosol] → ADP [cytosol] + H+ [cytosol] + Pi [cytosol] + 2-Stearoylglycerophosphocholine [extracellular]
   Genes: ABCB4 or ATP8B1 or ATP8B2 or ABCA1 or ATP10A
   Evidence: PMID 9070263, 11355874, 25947375

3080. Transport of 2-Stearoylglycerophosphocholine, Vescicular
   2-Stearoylglycerophosphocholine [extracellular] → 2-Stearoylglycerophosphocholine [cytosol]
   Evidence: PMID 10856719

3081. Transport of 1-Arachidonoyl-Glycero-3-Phosphocholine, EC 3.6.3.44, 3.6.3.1
   ATP [cytosol] + H2O [cytosol] + 1-Arachidonoyl-Glycero-3-Phosphocholine [cytosol] → ADP [cytosol] + H+ [cytosol] + Pi [cytosol] + 1-Arachidonoyl-Glycero-3-Phosphocholine [extracellular]
   Genes: ABCB4 or ATP8B1 or ATP8B2 or ABCA1 or ATP10A
   Evidence: PMID 9070263, 11355874, 25947375

3082. Transport of 1-Arachidonoyl-Glycero-3-Phosphocholine, Vescicular
   1-Arachidonoyl-Glycero-3-Phosphocholine [extracellular] → 1-Arachidonoyl-Glycero-3-Phosphocholine [cytosol]
   Evidence: PMID 10856719

3083. Transport of 1-Docosahexaenoylglycerophosphocholine, EC 3.6.3.44, 3.6.3.1
   ATP [cytosol] + H2O [cytosol] + 1-Docosahexaenoylglycerophosphocholine [cytosol] → ADP [cytosol] + H+ [cytosol] + Pi [cytosol] + 1-Docosahexaenoylglycerophosphocholine [extracellular]
   Genes: ABCB4 or ATP8B1 or ATP8B2 or ABCA1 or ATP10A
   Evidence: PMID 9070263, 11355874, 25947375

3084. Transport of 1-Docosahexaenoylglycerophosphocholine, Vescicular
   1-Docosahexaenoylglycerophosphocholine [extracellular] → 1-Docosahexaenoylglycerophosphocholine [cytosol]
   Evidence: PMID 10856719

3085. Transport of 1-Eicosadienoylglycerophosphocholine (Delta 11, 14), EC 3.6.3.44, 3.6.3.1
   ATP [cytosol] + H2O [cytosol] + 1-Eicosadienoylglycerophosphocholine (Delta 11,14) [cytosol] → ADP [cytosol] + H+ [cytosol] + Pi [cytosol] + 1-Eicosadienoylglycerophosphocholine (Delta 11,14) [extracellular]
   Genes: ABCB4 or ATP8B1 or ATP8B2 or ABCA1 or ATP10A
   Evidence: PMID 9070263, 11355874, 25947375

3086. Transport of 1-Eicosadienoylglycerophosphocholine (Delta 11, 14), Vescicular
   1-Eicosadienoylglycerophosphocholine (Delta 11,14) [extracellular] → 1-Eicosadienoylglycerophosphocholine (Delta 11,14) [cytosol]
   Evidence: PMID 10856719

3087. Transport of 1-Eicosatrienoylglycerophosphocholine (Delta 11, 14, 17), EC 3.6.3.44, 3.6.3.1
   ATP [cytosol] + H2O [cytosol] + 1-Eicosatrienoylglycerophosphocholine (Delta 11, 14, 17) [cytosol] → ADP [cytosol] + H+ [cytosol] + Pi [cytosol] + 1-Eicosatrienoylglycerophosphocholine (Delta 11, 14, 17) [extracellular]
   Genes: ABCB4 or ATP8B1 or ATP8B2 or ABCA1 or ATP10A
   Evidence: PMID 9070263, 11355874, 25947375

3088. Transport of 1-Eicosatrienoylglycerophosphocholine (Delta 11, 14, 17), Vescicular
   1-Eicosatrienoylglycerophosphocholine (Delta 11, 14, 17) [extracellular] → 1-Eicosatrienoylglycerophosphocholine (Delta 11, 14, 17) [cytosol]
   Evidence: PMID 10856719

3089. Transport of 1-Heptadecanoylglycerophosphocholine, EC 3.6.3.44, 3.6.3.1
   ATP [cytosol] + H2O [cytosol] + 1-Heptadecanoylglycerophosphocholine [cytosol] → ADP [cytosol] + H+ [cytosol] + Pi [cytosol] + 1-Heptadecanoylglycerophosphocholine [extracellular]
   Genes: ABCB4 or ATP8B1 or ATP8B2 or ABCA1 or ATP10A
   Evidence: PMID 9070263, 11355874, 25947375